One subsystem of Anaerotruncus_sp__G3(2012)_SEED_model (LuisSoares/MMinte), a genome-scale metabolic model of Anaerotruncus sp. G3(2012): 40 reactions and 40 genes.
The model file names no subsystems; reactions are grouped by the subsystem or pathway that their identifiers have in BiGG, VMH, KEGG or MetaCyc, so a group may be only a fragment of its pathway.

1. inosine phosphate alpha D ribosyltransferase, EC 2.4.2.1, 2.4.2.15
   Phosphate + Inosine <-> HYXN + Ribose 1-phosphate  (cytosol_0)
   Genes: fig|1235835.3.peg.1839

2. IMP diphosphate phospho D ribosyltransferase, EC 2.4.2.8
   PRPP + HYXN -> PPi + H+ + IMP  (cytosol_0)
   Genes: fig|1235835.3.peg.1617

3. IMP:L-aspartate ligase (GDP-forming), EC 6.3.4.4
   GTP + L-Aspartate + IMP -> Phosphate + GDP + 2 H+ + Adenylosuccinate  (cytosol_0)
   Genes: fig|1235835.3.peg.1880

4. N6 1 2 dicarboxyethylAMP AMP lyase fumarate forming, EC 4.3.2.2
   Adenylosuccinate <-> AMP + Fumarate  (cytosol_0)
   Genes: (fig|1235835.3.peg.3252 or RefSeq.1235835.3.ASTA01000098.CDS.2190.3623.fwd) or (fig|1235835.3.peg.3252 or RefSeq.1235835.3.ASTA01000098.CDS.2190.3623.fwd)

5. 1 5 Phosphoribosyl 5 amino 4 N succinocarboxamide imidazole AMP lyase, EC 4.3.2.2
   SAICAR <-> H+ + Fumarate + AICAR  (cytosol_0)
   Genes: (fig|1235835.3.peg.3252 or RefSeq.1235835.3.ASTA01000098.CDS.2190.3623.fwd) or (fig|1235835.3.peg.3252 or RefSeq.1235835.3.ASTA01000098.CDS.2190.3623.fwd)

6. 10 Formyltetrahydrofolate 5 phosphoribosyl 5 amino 4 imidazolecarboxamide formyltransferase, EC 2.1.2.3
   10-Formyltetrahydrofolate + AICAR <-> Tetrahydrofolate + FAICAR  (cytosol_0)
   Genes: fig|1235835.3.peg.1510 and fig|1235835.3.peg.1510

7. 10 Formyltetrahydrofolate 5 phosphoribosylglycinamide formyltransferase, EC 2.1.2.2
   10-Formyltetrahydrofolate + GAR <-> H+ + Tetrahydrofolate + N-Formyl-GAR  (cytosol_0)
   Genes: (RefSeq.1235835.3.ASTA01000031.CDS.123609.124208.fwd or fig|1235835.3.peg.1508) or (RefSeq.1235835.3.ASTA01000031.CDS.123609.124208.fwd or fig|1235835.3.peg.1508)

8. 5 Phosphoribosylformylglycinamide L glutamine amido ligase ADP forming, EC 6.3.5.3
   H2O + ATP + L-Glutamine + N-Formyl-GAR -> ADP + Phosphate + L-Glutamate + H+ + 5'-Phosphoribosylformylglycinamidine  (cytosol_0)
   Genes: unknown gene and fig|1235835.3.peg.1857 and fig|1235835.3.peg.1857

9. 2 Formamido N1 5 phosphoribosylacetamidine cyclo ligase ADP forming, EC 6.3.3.1
   ATP + 5'-Phosphoribosylformylglycinamidine <-> ADP + Phosphate + H+ + AIR  (cytosol_0)
   Genes: (fig|1235835.3.peg.1507 or RefSeq.1235835.3.ASTA01000031.CDS.122578.123615.fwd) or (fig|1235835.3.peg.1507 or RefSeq.1235835.3.ASTA01000031.CDS.122578.123615.fwd)

10. IMP 1,2-hydrolase (decyclizing), EC 2.1.2.3, 3.5.4.10
   H2O + IMP <-> FAICAR  (cytosol_0)
   Genes: fig|1235835.3.peg.1510 and fig|1235835.3.peg.1510

11. IMP:NAD+ oxidoreductase, EC 1.1.1.205
   H2O + NAD + IMP <-> NADH + H+ + XMP  (cytosol_0)
   Genes: fig|1235835.3.peg.1977 or RefSeq.1235835.3.ASTA01000038.CDS.52353.53834.fwd

12. hypoxanthine NAD oxidoreductase, EC 1.17.1.4
   H2O + NAD + HYXN <-> NADH + H+ + XAN  (cytosol_0)
   Genes: (fig|1235835.3.peg.3666 or fig|1235835.3.peg.3669) or (fig|1235835.3.peg.3670 or fig|1235835.3.peg.3665)

13. xanthine:NAD+ oxidoreductase, EC 1.1.1.204, 1.17.1.4
   H2O + NAD + XAN -> NADH + H+ + Urate  (cytosol_0)
   Genes: unknown gene and (fig|1235835.3.peg.3666 or fig|1235835.3.peg.3669) and (fig|1235835.3.peg.3670 or fig|1235835.3.peg.3665)

14. urate 3 ribonucleoside phosphate D ribosyltransferase, EC 2.4.2.16
   Phosphate + Urate-3-ribonucleoside <-> Urate + Ribose 1-phosphate  (cytosol_0)
   Genes: fig|1235835.3.peg.2381 or RefSeq.1235835.3.ASTA01000063.CDS.7930.9252.rev

15. guanosine phosphate alpha D ribosyltransferase, EC 2.4.2.1, 2.4.2.15
   Phosphate + Guanosine <-> Guanine + Ribose 1-phosphate  (cytosol_0)
   Genes: fig|1235835.3.peg.1839

16. GMP diphosphate 5 phospho alpha D ribosyltransferase, EC 2.4.2.22, 2.4.2.7, 2.4.2.8
   PRPP + Guanine -> PPi + H+ + GMP  (cytosol_0)
   Genes: fig|1235835.3.peg.1617

17. ATP GMP phosphotransferase, EC 2.7.4.8
   ATP + H+ + GMP <-> ADP + GDP  (cytosol_0)
   Genes: (fig|1235835.3.peg.1179 or RefSeq.1235835.3.ASTA01000020.CDS.32823.33437.fwd) or (fig|1235835.3.peg.1179 or RefSeq.1235835.3.ASTA01000020.CDS.32823.33437.fwd)

18. Deoxyguanosine:orthophosphate ribosyltransferase, EC 2.4.2.1, 2.4.2.4
   Phosphate + Deoxyguanosine <-> Guanine + deoxyribose-1-phosphate  (cytosol_0)
   Genes: fig|1235835.3.peg.1839

19. Deoxyadenosine:orthophosphate ribosyltransferase, EC 2.4.2.1
   Phosphate + Deoxyadenosine <-> Adenine + deoxyribose-1-phosphate  (cytosol_0)
   Genes: fig|1235835.3.peg.1839

20. Adenine aminohydrolase, EC 3.5.4.2
   H2O + H+ + Adenine -> NH3 + HYXN  (cytosol_0)
   Genes: fig|1235835.3.peg.561 or RefSeq.1235835.3.ASTA01000014.CDS.61832.63523.fwd

21. Deoxyinosine:orthophosphate ribosyltransferase, EC 2.4.2.1, 2.4.2.4
   Phosphate + Deoxyinosine <-> HYXN + deoxyribose-1-phosphate  (cytosol_0)
   Genes: fig|1235835.3.peg.1839

22. Adenosine ribohydrolase, EC 3.2.2.1, 3.2.2.7, 3.2.2.8
   H2O + Adenosine <-> D-Ribose + Adenine  (cytosol_0)
   Genes: fig|1235835.3.peg.2619

23. Adenosine phosphate alpha D ribosyltransferase, EC 2.4.2.1
   Phosphate + Adenosine <-> Adenine + Ribose 1-phosphate  (cytosol_0)
   Genes: fig|1235835.3.peg.1839

24. Xanthosine:orthophosphate ribosyltransferase, EC 2.4.2.-, 2.4.2.1
   Phosphate + Xanthosine <-> XAN + Ribose 1-phosphate  (cytosol_0)
   Genes: fig|1235835.3.peg.1839

25. XMP:pyrophosphate phosphoribosyltransferase, EC 2.4.2.22, 2.4.2.8
   PRPP + XAN -> PPi + H+ + XMP  (cytosol_0)
   Genes: fig|1235835.3.peg.1617 or (RefSeq.1235835.3.ASTA01000082.CDS.5751.6326.fwd or fig|1235835.3.peg.2917)

26. guanosine 3 5 bisdiphosphate 3 diphosphohydrolase, EC 3.1.7.2
   H2O + Guanosine 3',5'-bis(diphosphate) -> PPi + GDP  (cytosol_0)
   Genes: fig|1235835.3.peg.1499

27. ATP:AMP phosphotransferase, EC 2.7.4.3
   ATP + AMP + H+ <-> 2 ADP  (cytosol_0)
   Genes: fig|1235835.3.peg.3143 or RefSeq.1235835.3.ASTA01000093.CDS.89233.89865.fwd

28. 2 Deoxyguanosine 5 triphosphate oxydized thioredoxin 2 oxidoreductase, EC 1.17.4.2
   GTP + trdrd -> H2O + dGTP + trdox  (cytosol_0)
   Genes: fig|1235835.3.peg.2874 or fig|1235835.3.peg.2875

29. ATP ADP phosphatransferase
   <->
   Genes: RefSeq.1235835.3.ASTA01000031.CDS.224377.224934.fwd

30. 5 phosphoribosylamine diphosphate phospho alpha D ribosyltransferase glutamate amidating, EC 2.4.2.14
   H2O + L-Glutamine + PRPP -> PPi + L-Glutamate + H+ + 5-Phosphoribosylamine  (cytosol_0)
   Genes: RefSeq.1235835.3.ASTA01000031.CDS.121137.122588.fwd or fig|1235835.3.peg.1506

31. 5-Phospho-D-ribosylamine:glycine ligase (ADP-forming), EC 6.3.4.13
   ATP + Glycine + 5-Phosphoribosylamine -> ADP + Phosphate + H+ + GAR  (cytosol_0)
   Genes: fig|1235835.3.peg.1511

32. ATP:(d)GMP phosphotransferase, EC 2.7.4.12, 2.7.4.8
   ATP + H+ + dGMP <-> ADP + dGDP  (cytosol_0)
   Genes: (fig|1235835.3.peg.1179 or RefSeq.1235835.3.ASTA01000020.CDS.32823.33437.fwd) or (fig|1235835.3.peg.1179 or RefSeq.1235835.3.ASTA01000020.CDS.32823.33437.fwd)

33. 1 5 Phosphoribosyl 5 amino 4 carboxyimidazole L aspartate ligase ADP forming, EC 6.3.2.6
   ATP + L-Aspartate + 5'-Phosphoribosyl-4-carboxy-5-aminoimidazole -> ADP + Phosphate + H+ + SAICAR  (cytosol_0)
   Genes: fig|1235835.3.peg.1505 or (fig|1235835.3.peg.1507 or RefSeq.1235835.3.ASTA01000031.CDS.122578.123615.fwd)

34. ADPribose ribophosphohydrolase, EC 3.6.1.-, 3.6.1.13, 3.6.1.21
   H2O + ADPribose -> AMP + 2 H+ + ribose-5-phosphate  (cytosol_0)
   Genes: fig|1235835.3.peg.3102

35. ATP GTP 3 diphosphotransferase, EC 2.7.6.5
   ATP + GTP <-> AMP + 2 H+ + Guanosine 5'-triphosphate,3'-diphosphate  (cytosol_0)
   Genes: fig|1235835.3.peg.1499

36. ATP dAMP phosphotransferase, EC 2.7.4.11, 2.7.4.3
   ATP + H+ + dAMP <-> ADP + dADP  (cytosol_0)
   Genes: fig|1235835.3.peg.3143 or RefSeq.1235835.3.ASTA01000093.CDS.89233.89865.fwd

37. ATP:adenosine 5'-phosphotransferase, EC 2.7.1.20, 2.7.1.74
   ATP + Adenosine <-> ADP + AMP + H+  (cytosol_0)
   Genes: RefSeq.1235835.3.ASTA01000004.CDS.10408.11196.fwd or fig|1235835.3.peg.168

38. 5-Hydroxyisourate amidohydrolase, EC 3.5.2.17
   H2O + 5-Hydroxyisourate -> H+ + 5-Hydroxy-2-oxo-4-ureido-2,5-dihydro-1H-imidazole-5-carboxylate  (cytosol_0)
   Genes: fig|1235835.3.peg.991

39. rxn04457
   5-Hydroxy-2-oxo-4-ureido-2,5-dihydro-1H-imidazole-5-carboxylate -> CO2 + (R)-Allantoin  (cytosol_0)
   Genes: unknown gene

40. 2 Deoxyadenosine 5 triphosphate oxydized thioredoxin 2 oxidoreductase, EC 1.17.4.2
   ATP + trdrd -> H2O + dATP + trdox  (cytosol_0)
   Genes: fig|1235835.3.peg.2874 or fig|1235835.3.peg.2875

Subsystem: Purine metabolism